Pentose phosphate pathway - Francisella philomiragia subsp. philomiragia ATCC 25015 O#319L
KEGG pathway fpt00030
Organism: Francisella philomiragia subsp. philomiragia ATCC 25015 O#319L (Prokaryotes > Bacteria > other Gammaproteobacteria > Francisella)
Genes are placed on KEGG's reference pathway by orthology. The organism may not use every step.
Class: Metabolism > Carbohydrate metabolism

The pentose phosphate pathway is a process of glucose turnover that produces NADPH as reducing equivalents and pentoses as essential parts of nucleotides. There are two different phases in the pathway. One is irreversible oxidative phase in which glucose-6P is converted to ribulose-5P by oxidative decarboxylation, and NADPH is generated. The other is reversible non-oxidative phase in which phosphorylated sugars are interconverted to generate xylulose-5P, ribulose-5P, and ribose-5P. Phosphoribosyl pyrophosphate (PRPP) formed from ribose-5P is an activated compound used in the biosynthesis of histidine and purine/pyrimidine nucleotides. This pathway map also shows the Entner-Doudoroff pathway where 6-P-gluconate is dehydrated and then cleaved into pyruvate and glyceraldehyde-3P.

Pentose phosphate pathway, non-oxidative phase, fructose-6P => ribose-5P (module M00007, complete in this genome)
1) D-Fructose 6-phosphate + D-Glyceraldehyde 3-phosphate <=> D-Erythrose 4-phosphate + D-Xylulose 5-phosphate (R01067, EC 2.2.1.1). Catalysed by transketolase: tkt (BZ13_642).
2) D-Erythrose 4-phosphate + D-Fructose 6-phosphate <=> Sedoheptulose 7-phosphate + D-Glyceraldehyde 3-phosphate. Sedoheptulose 7-phosphate + D-Glyceraldehyde 3-phosphate <=> D-Erythrose 4-phosphate + D-Fructose 6-phosphate (R08575, EC 2.2.1.2). Catalysed by transaldolase: tal (BZ13_317).
3) Sedoheptulose 7-phosphate + D-Glyceraldehyde 3-phosphate <=> D-Ribose 5-phosphate + D-Xylulose 5-phosphate (R01641, EC 2.2.1.1). Catalysed by transketolase: tkt.
4) D-Xylulose 5-phosphate <=> D-Ribulose 5-phosphate. D-Ribulose 5-phosphate <=> D-Xylulose 5-phosphate (R01529, EC 5.1.3.1). Catalysed by ribulose-phosphate 3-epimerase: rpe (BZ13_516).
5) D-Ribulose 5-phosphate <=> D-Ribose 5-phosphate. D-Ribose 5-phosphate <=> D-Ribulose 5-phosphate (R01056, EC 5.3.1.6). Catalysed by ribose 5-phosphate isomerase A: rpiA (BZ13_9).

Pentose phosphate pathway (Pentose phosphate cycle) (module M00004, partly present)
1) beta-D-Glucose 6-phosphate => D-Glucono-1,5-lactone 6-phosphate. Reaction R02736 or R10907. No gene is listed for this step.
2) D-Glucono-1,5-lactone 6-phosphate => 6-Phospho-D-gluconate. Reaction R02035. No gene is listed for this step.
3) 6-Phospho-D-gluconate => D-Ribulose 5-phosphate. Reaction R01528 or R10221. No gene is listed for this step.
4) D-Ribulose 5-phosphate <=> D-Xylulose 5-phosphate. Reaction R01529 (rpe), as in step 4 of module M00007.
5) From the product of step 3: D-Ribulose 5-phosphate <=> D-Ribose 5-phosphate. Reaction R01056 (rpiA), as in step 5 of module M00007.
6) D-Ribose 5-phosphate + D-Xylulose 5-phosphate <=> Sedoheptulose 7-phosphate + D-Glyceraldehyde 3-phosphate. Reaction R01641 (tkt), as in step 3 of module M00007.
7) Sedoheptulose 7-phosphate + D-Glyceraldehyde 3-phosphate <=> D-Erythrose 4-phosphate + D-Fructose 6-phosphate. Reaction R08575 (tal), as in step 2 of module M00007.
8) D-Erythrose 4-phosphate + D-Xylulose 5-phosphate <=> D-Fructose 6-phosphate + D-Glyceraldehyde 3-phosphate. Reaction R01067 (tkt), as in step 1 of module M00007.
9) D-Fructose 6-phosphate <=> alpha-D-Glucose 6-phosphate. alpha-D-Glucose 6-phosphate <=> D-Fructose 6-phosphate (R13199, EC 5.3.1.9). Catalysed by glucose-6-phosphate isomerase: pgi (BZ13_1917).
10) alpha-D-Glucose 6-phosphate <=> beta-D-Glucose 6-phosphate (R02739, EC 5.3.1.9). Catalysed by glucose-6-phosphate isomerase: pgi.

Further reactions
  D-Fructose 1,6-bisphosphate <=> D-Glyceraldehyde 3-phosphate. D-Fructose 1,6-bisphosphate <=> Glycerone phosphate + D-Glyceraldehyde 3-phosphate (R01068, EC 4.1.2.13). Catalysed by fructose-bisphosphate aldolase, class II: fba (BZ13_637).
  2-Dehydro-3-deoxy-6-phospho-D-gluconate <=> D-Glyceraldehyde 3-phosphate + Pyruvate (R05605, EC 4.1.2.14). Catalysed by 2-dehydro-3-deoxyphosphogluconate aldolase / (4S)-4-hydroxy-2-oxoglutarate aldolase: eda (BZ13_263).
  D-Ribose 5-phosphate <=> 5-Phospho-alpha-D-ribose 1-diphosphate. ATP + D-Ribose 5-phosphate <=> AMP + 5-Phospho-alpha-D-ribose 1-diphosphate (R01049, EC 2.7.6.1). Catalysed by ribose-phosphate pyrophosphokinase: prs (BZ13_411).
  2-Dehydro-3-deoxy-D-gluconate => 2-Dehydro-3-deoxy-6-phospho-D-gluconate. ATP + 2-Dehydro-3-deoxy-D-gluconate <=> ADP + 2-Dehydro-3-deoxy-6-phospho-D-gluconate (R01541, EC 2.7.1.45). Catalysed by 2-dehydro-3-deoxygluconokinase: BZ13_262.
  D-Fructose 1,6-bisphosphate => D-Fructose 6-phosphate. D-Fructose 1,6-bisphosphate + H2O <=> D-Fructose 6-phosphate + Orthophosphate (R00762, EC 3.1.3.11). Catalysed by fructose-1,6-bisphosphatase II: glpX (BZ13_1503).
  alpha-D-Glucose 6-phosphate <=> beta-D-Fructose 6-phosphate (R02740, EC 5.3.1.9). Catalysed by glucose-6-phosphate isomerase: pgi.
  D-Ribose <=> D-Ribose 5-phosphate. ATP + D-Ribose <=> ADP + D-Ribose 5-phosphate (R01051, EC 2.7.1.15). Catalysed by ribokinase: rbsK (BZ13_1207).
  alpha-D-Ribose 1-phosphate <=> D-Ribose 5-phosphate (R01057, EC 5.4.2.2). Catalysed by phosphoglucomutase: BZ13_1746.
  2-Deoxy-D-ribose 5-phosphate <=> D-Glyceraldehyde 3-phosphate. 2-Deoxy-D-ribose 5-phosphate <=> D-Glyceraldehyde 3-phosphate + Acetaldehyde (R01066, EC 4.1.2.4). Catalysed by deoxyribose-phosphate aldolase: deoC (BZ13_1020).
  Deoxyribose <=> 2-Deoxy-D-ribose 5-phosphate. 2-Deoxy-D-ribose 5-phosphate + ADP <=> Deoxyribose + ATP (R02750, EC 2.7.1.15). Catalysed by ribokinase: rbsK.

Modules complete in this genome
  Glucuronate degradation, glucuronate => pyruvate + glyceraldehyde-3P (M00061)
  PRPP biosynthesis, ribose-5P => PRPP (M00005)
  Pentose phosphate pathway, non-oxidative phase, fructose-6P => ribose-5P (M00007)
